Lipopolysaccharide Biosynthesis / Recycling in Achromobacter xylosoxidans
Subsystem of Achromobacter xylosoxidans GCA_013413495.1 (cristalzucsd/Achromobacter_xylosoxidans), a genome-scale metabolic model of Achromobacter xylosoxidans. It holds 39 reactions and 32 genes.
The model file names no subsystems; reactions are grouped by the subsystem or pathway that their identifiers have in BiGG, VMH, KEGG or MetaCyc, so a group may be only a fragment of its pathway.

1. Glucosyltransferase I (LPS core synthesis)
   Inner core oligosaccharide lipid A (E coli) + UDPglucose → H+ + Glucosyl-inner core oligosaccharide lipid A + UDP  (cytoplasm)
   Genes: G_NYS13959__46__1 [NYS13959.1]

2. Glucosyltransferase III (LPS core synthesis)
   Glucosyl-galactosyl-glucosyl-inner core oligosaccharide lipid A + UDPglucose → H+ + Glucosyl-glucosyl-galactosyl-glucosyl-inner core oligosaccharide lipid A + UDP  (cytoplasm)
   Genes: G_NYS13961__46__1 [NYS13961.1]

3. Heptosyltransferase IV (LPS core synthesis), EC 2.4.1.56
   ADP-L-glycero-D-manno-heptose + Glucosyl-glucosyl-galactosyl-glucosyl-inner core oligosaccharide lipid A → H+ + ADP + Core oligosaccharide lipid A  (cytoplasm)
   Genes: G_NYS16470__46__1 [NYS16470.1]

4. Core oligosaccharide lipid A transport via ABC system (periplasm)
   ATP [cytoplasm] + H2O [cytoplasm] + Core oligosaccharide lipid A [cytoplasm] → H+ [cytoplasm] + ADP [cytoplasm] + Phosphate [cytoplasm] + Core oligosaccharide lipid A [periplasm]
   Genes: G_NYS13968__46__1 [NYS13968.1]

5. Core oligosaccharide lipid A transport via ABC system (periplasm to extracellular)
   ATP [cytoplasm] + Core oligosaccharide lipid A [periplasm] + H2O [cytoplasm] → H+ [cytoplasm] + ADP [cytoplasm] + Phosphate [cytoplasm] + Core oligosaccharide lipid A [extracellular]
   Genes: (G_NYS16746__46__1 [NYS16746.1] or G_NYS16746__46__1 [NYS16746.1]) and G_NYS15576__46__1 [NYS15576.1] and G_NYS15575__46__1 [NYS15575.1] and G_NYS13550__46__1 [NYS13550.1] and G_NYS15619__46__1 [NYS15619.1] and G_NYS15574__46__1 [NYS15574.1] and G_NYS13087__46__1 [NYS13087.1]

6. Core oligosaccharide lipid A:hexadecanoate transferase (n-C16:0) (extracellular membrane)
   H+ + Core oligosaccharide lipid A + Hexadecanoate (n-C16:0) → Hepta-acylated core oligosaccharide lipid A (E. coli) + H2O  (extracellular)
   Genes: G_NYS13037__46__1 [NYS13037.1]

7. Enterobacterial common antigen transferase (flippase, cytoplasm to periplasm)
   Undecaprenyl-diphospho N-acetylglucosamine-N-acetylmannosaminuronate-N-acetamido-4,6-dideoxy-D-galactose [cytoplasm] → Undecaprenyl-diphospho N-acetylglucosamine-N-acetylmannosaminuronate-N-acetamido-4,6-dideoxy-D-galactose [periplasm]
   Genes: G_NYS14909__46__1 [NYS14909.1]

8. KDO(2)-lipid IV A transport via ABC system (periplasm to extracellular)
   ATP [cytoplasm] + KDO(2)-lipid IV(A) [periplasm] + H2O [cytoplasm] → H+ [cytoplasm] + ADP [cytoplasm] + Phosphate [cytoplasm] + KDO(2)-lipid IV(A) [extracellular]
   Genes: G_NYS15576__46__1 [NYS15576.1]

9. Arabinose modified core oligosaccharide lipid A transport via ABC system (periplasm to extracellular)
   ATP [cytoplasm] + 4-Amino-4-deoxy-L-arabinose modified core oligosaccharide lipid A [periplasm] + H2O [cytoplasm] → H+ [cytoplasm] + ADP [cytoplasm] + Phosphate [cytoplasm] + 4-Amino-4-deoxy-L-arabinose modified core oligosaccharide lipid A [extracellular]
   Genes: G_NYS15576__46__1 [NYS15576.1]

10. Enterobacterial common antigen (x4) core oligosaccharide lipid A transport via ABC system (periplasm to extracellular)
   ATP [cytoplasm] + (enterobacterial common antigen)x4 core oligosaccharide lipid A [periplasm] + H2O [cytoplasm] → H+ [cytoplasm] + ADP [cytoplasm] + Phosphate [cytoplasm] + (enterobacterial common antigen)x4 core oligosaccharide lipid A [extracellular]
   Genes: G_NYS13775__46__1 [NYS13775.1]

11. Core oligosaccharide lipid A diphosphate transport via ABC system (periplasm to extracellular)
   Core oligosaccharide lipid A diphosphate [periplasm] + ATP [cytoplasm] + H2O [cytoplasm] → H+ [cytoplasm] + ADP [cytoplasm] + Phosphate [cytoplasm] + Core oligosaccharide lipid A diphosphate [extracellular]
   Genes: G_NYS15576__46__1 [NYS15576.1]

12. Sedoheptulose 7-phosphate isomerase, EC 5.3.1.28
   Sedoheptulose 7-phosphate → D-Glycero-D-manno-heptose 7-phosphate  (cytoplasm)
   Genes: G_NYS15588__46__1 [NYS15588.1]

13. D-glycero-D-manno-heptose 7-phosphate kinase
   ATP + D-Glycero-D-manno-heptose 7-phosphate → H+ + ADP + D-Glycero-D-manno-heptose 1,7-bisphosphate  (cytoplasm)
   Genes: G_NYS13687__46__1 [NYS13687.1]

14. D-glycero-D-manno-heptose 1,7-bisphosphate phosphatase
   H2O + D-Glycero-D-manno-heptose 1,7-bisphosphate → Phosphate + D-Glycero-D-manno-heptose 1-phosphate  (cytoplasm)
   Genes: G_NYS13099__46__1 [NYS13099.1]

15. D-glycero-D-manno-hepose 1-phosphate adenyltransferase, EC 2.7.7.70
   H+ + ATP + D-Glycero-D-manno-heptose 1-phosphate → Diphosphate + ADP-D-glycero-D-manno-heptose  (cytoplasm)
   Genes: G_NYS14413__46__1 [NYS14413.1] or G_NYS13687__46__1 [NYS13687.1]

16. ADP-D-glycero-D-manno-heptose epimerase, EC 5.1.3.20
   ADP-D-glycero-D-manno-heptose → ADP-L-glycero-D-manno-heptose  (cytoplasm)
   Genes: G_NYS13688__46__1 [NYS13688.1]

17. Undecaprenyl phosphate-L-Ara4FN transferase
   Uridine 5''-diphospho-{beta}-4-deoxy-4-formamido-L-arabinose + Undecaprenyl phosphate → Undecaprenyl phosphate-4-amino-4-formyl-L-arabinose + UDP  (cytoplasm)
   Genes: G_NYS15774__46__1 [NYS15774.1]

18. Phosphoethanolamine lipid A transport via ABC system (periplasm to extracellular)
   ATP [cytoplasm] + Phosphoethanolamine KDO(2)-lipid (A) [periplasm] + H2O [cytoplasm] → H+ [cytoplasm] + ADP [cytoplasm] + Phosphate [cytoplasm] + Phosphoethanolamine KDO(2)-lipid (A) [extracellular]
   Genes: G_NYS15142__46__1 [NYS15142.1]

19. O16 antigen (x4) core oligosaccharide lipid A transport via ABC system (periplasm to extracellular)
   ATP [cytoplasm] + H2O [cytoplasm] + (O16 antigen)x4 core oligosaccharide lipid A [periplasm] → H+ [cytoplasm] + (O16 antigen)x4 core oligosaccharide lipid A [extracellular] + ADP [cytoplasm] + Phosphate [cytoplasm]
   Genes: (G_NYS16746__46__1 [NYS16746.1] or G_NYS16746__46__1 [NYS16746.1]) and G_NYS15576__46__1 [NYS15576.1] and G_NYS15575__46__1 [NYS15575.1] and G_NYS13550__46__1 [NYS13550.1] and G_NYS15619__46__1 [NYS15619.1] and G_NYS15574__46__1 [NYS15574.1] and G_NYS13087__46__1 [NYS13087.1]

20. 3-deoxy -D-manno-octulosonic -acid 8-phosphate synthase, EC 2.5.1.55
   Phosphoenolpyruvate + H2O + D-Arabinose 5-phosphate → Phosphate + 3-Deoxy-D-manno-octulosonate 8-phosphate  (cytoplasm)
   Genes: G_NYS11741__46__1 [NYS11741.1]

21. 3-deoxy-manno-octulosonate-8-phosphatase, EC 3.1.3.45
   H2O + 3-Deoxy-D-manno-octulosonate 8-phosphate → Phosphate + 3-Deoxy-D-manno-2-octulosonate  (cytoplasm)
   Genes: G_NYS15573__46__1 [NYS15573.1]

22. 3-deoxy-manno-octulosonate cytidylyltransferase, EC 2.7.7.38
   CTP + 3-Deoxy-D-manno-2-octulosonate → Diphosphate + CMP-3-deoxy-D-manno-octulosonate  (cytoplasm)
   Genes: G_NYS11657__46__1 [NYS11657.1]

23. 3-deoxy-D-manno-octulosonic acid transferase, EC 2.4.99.12
   CMP-3-deoxy-D-manno-octulosonate + 2,3,2'3'-Tetrakis(beta-hydroxymyristoyl)-D-glucosaminyl-1,6-beta-D-glucosamine 1,4'-bisphosphate → H+ + CMP + KDO-lipid IV(A)  (cytoplasm)

24. 3-deoxy-D-manno-octulosonic acid transferase, EC 2.4.99.13
   CMP-3-deoxy-D-manno-octulosonate + KDO-lipid IV(A) → H+ + CMP + KDO(2)-lipid IV(A)  (cytoplasm)

25. Endotoxin Synthesis (lauroyl transferase), EC 2.3.1.241
   Dodecanoyl-ACP (n-C12:0ACP) + KDO(2)-lipid IV(A) → KDO(2)-lipid IV(A) with laurate + Acyl carrier protein  (cytoplasm)
   Genes: G_NYS14920__46__1 [NYS14920.1] or G_NYS14920__46__1 [NYS14920.1]

26. UDP-N-acetylglucosamine acyltransferase, EC 2.3.1.129
   UDP-N-acetyl-D-glucosamine + (R)-3-Hydroxytetradecanoyl-[acyl-carrier protein] ⇌ UDP-3-O-(3-hydroxytetradecanoyl)-N-acetylglucosamine + Acyl carrier protein  (cytoplasm)
   Genes: G_NYS12954__46__1 [NYS12954.1]

27. UDP-3-O-acetylglucosamine deacetylase, EC 3.5.1.108
   UDP-3-O-(3-hydroxytetradecanoyl)-N-acetylglucosamine + H2O → Acetate + UDP-3-O-(3-hydroxytetradecanoyl)-D-glucosamine  (cytoplasm)
   Genes: G_NYS13025__46__1 [NYS13025.1]

28. UDP-3-O-(3-hydroxymyristoyl)glucosamine acyltransferase, EC 2.3.1.191
   UDP-3-O-(3-hydroxytetradecanoyl)-D-glucosamine + (R)-3-Hydroxytetradecanoyl-[acyl-carrier protein] → H+ + UDP-2,3-bis(3-hydroxytetradecanoyl)glucosamine + Acyl carrier protein  (cytoplasm)
   Genes: G_NYS12956__46__1 [NYS12956.1]

29. UDP-sugar hydrolase, EC 3.6.1.54
   UDP-2,3-bis(3-hydroxytetradecanoyl)glucosamine + H2O → 2 H+ + UMP + 2,3-Bis(3-hydroxytetradecanoyl)-beta-D-glucosaminyl 1-phosphate  (cytoplasm)
   Genes: G_NYS16853__46__1 [NYS16853.1]

30. Lipid A disaccaride synthase, EC 2.4.1.182
   2,3-Bis(3-hydroxytetradecanoyl)-beta-D-glucosaminyl 1-phosphate + UDP-2,3-bis(3-hydroxytetradecanoyl)glucosamine → H+ + Lipid A Disaccharide + UDP  (cytoplasm)
   Genes: G_NYS12953__46__1 [NYS12953.1]

31. Tetraacyldisaccharide 4'kinase, EC 2.7.1.130
   ATP + Lipid A Disaccharide → H+ + ADP + 2,3,2'3'-Tetrakis(beta-hydroxymyristoyl)-D-glucosaminyl-1,6-beta-D-glucosamine 1,4'-bisphosphate  (cytoplasm)
   Genes: G_NYS11660__46__1 [NYS11660.1]

32. Endotoxin Synthesis (myristoyl transferase), EC 2.3.1.243
   KDO(2)-lipid IV(A) with laurate + Myristoyl-ACP (n-C14:0ACP) → KDO(2)-lipid (A) + Acyl carrier protein  (cytoplasm)
   Genes: G_NYS14921__46__1 [NYS14921.1]

33. Lipid A transport via ABC system (periplasm)
   KDO(2)-lipid (A) [cytoplasm] + ATP [cytoplasm] + H2O [cytoplasm] → H+ [cytoplasm] + ADP [cytoplasm] + Phosphate [cytoplasm] + KDO(2)-lipid (A) [periplasm]
   Genes: G_NYS13968__46__1 [NYS13968.1]

34. Lipid A transport via ABC system (periplasm to extracellular)
   KDO(2)-lipid (A) [periplasm] + ATP [cytoplasm] + H2O [cytoplasm] → H+ [cytoplasm] + ADP [cytoplasm] + Phosphate [cytoplasm] + KDO(2)-lipid (A) [extracellular]
   Genes: (G_NYS16746__46__1 [NYS16746.1] or G_NYS16746__46__1 [NYS16746.1]) and G_NYS15576__46__1 [NYS15576.1] and G_NYS15575__46__1 [NYS15575.1] and G_NYS13550__46__1 [NYS13550.1] and G_NYS15619__46__1 [NYS15619.1] and G_NYS15574__46__1 [NYS15574.1] and G_NYS13087__46__1 [NYS13087.1]

35. Lipid A:hexadecanoate transferase (n-C16:0) (extracellular membrane)
   H+ + KDO(2)-lipid (A) + Hexadecanoate (n-C16:0) → Hepta-acylated KDO(2)-lipid (A) + H2O  (extracellular)
   Genes: G_NYS13037__46__1 [NYS13037.1]

36. Endotoxin Synthesis (palmitoleoyl ACP)
   Cis-hexadec-9-enoyl-[acyl-carrier protein] (n-C16:1) + KDO(2)-lipid IV(A) → KDO(2)-lipid IV(A) with palmitoleoyl + Acyl carrier protein  (cytoplasm)
   Genes: G_NYS14921__46__1 [NYS14921.1]

37. Endotoxin Synthesis (myristoyl transferase)
   KDO(2)-lipid IV(A) with palmitoleoyl + Myristoyl-ACP (n-C14:0ACP) → Cold adapted KDO(2)-lipid (A) + Acyl carrier protein  (cytoplasm)
   Genes: G_NYS14921__46__1 [NYS14921.1]

38. Lipid (cold) A transport via ABC system (periplasm)
   ATP [cytoplasm] + H2O [cytoplasm] + Cold adapted KDO(2)-lipid (A) [cytoplasm] → H+ [cytoplasm] + Cold adapted KDO(2)-lipid (A) [periplasm] + ADP [cytoplasm] + Phosphate [cytoplasm]
   Genes: G_NYS13968__46__1 [NYS13968.1]

39. Cold lipid A transport via ABC system (periplasm to extracellular)
   Cold adapted KDO(2)-lipid (A) [periplasm] + ATP [cytoplasm] + H2O [cytoplasm] → H+ [cytoplasm] + ADP [cytoplasm] + Cold adapted KDO(2)-lipid (A) [extracellular] + Phosphate [cytoplasm]
   Genes: G_NYS15576__46__1 [NYS15576.1]